Biosynthesis of type II polyketide products in Salmonella schwarzengrund (strain CVM19633)
Subsystem of Path2Models BMID000000141821, a genome-scale metabolic model of Salmonella schwarzengrund (strain CVM19633). It holds 1 reaction and 1 gene.
The model assigns no subsystems; reactions are grouped by the KEGG pathway of their KEGG reaction, so a group may be only a fragment of its pathway. Arrows are two-way because the pipeline did not curate directions.

1. FMNH2:NAD+ oxidoreductase (MNXR55427_i), EC 1.5.1.-, 1.5.1.29, 1.5.1.39, 1.5.1.41, 1.5.1.42
   2 H(+) + NADH(2-) + flavin mononucleotide <=> FMNH2 + NAD(+)  (intracellular)
   Genes: SeSA_A4187
   KEGG R05705